One subsystem of The Consensus Genome-Scale Metabolic Model of Yeast (hongzhonglu/digital_cell_course), a genome-scale metabolic model of Saccharomyces cerevisiae S288C: 5 reactions and 1 gene.

1. bicarbonate formation
   CO2 + H2O ⇌ bicarbonate + H+  (mitochondrion)
   KEGG R00132; MetaNetX MNXR100482

2. bicarbonate formation
   CO2 + H2O ⇌ bicarbonate + H+  (nucleus)
   KEGG R00132; MetaNetX MNXR100482

3. bicarbonate formation
   CO2 + H2O ⇌ bicarbonate + H+  (extracellular)
   KEGG R00132; MetaNetX MNXR100482

4. nitric oxide, NADH2:oxygen oxidoreductase, EC 1.14.12.17
   NADH + 2 oxygen + 2 nitric oxide → H+ + NAD + 2 nitrate  (cytoplasm)
   Genes: YHB1 [YGR234W]
   KEGG R05724; MetaNetX MNXR101996
   Note: added after new annotation (PR #142) | MetaNetX ID curated (PR #220) | KEGG ID curated (PR #220)

5. nitric oxide, NADPH2:oxygen oxidoreductase, EC 1.14.12.17
   NADPH + 2 oxygen + 2 nitric oxide → H+ + NADP(+) + 2 nitrate  (cytoplasm)
   Genes: YHB1 [YGR234W]
   KEGG R05725; MetaNetX MNXR101997
   Note: added after new annotation (PR #142)

Subsystem: Nitrogen metabolism